One subsystem of 1017.4 (emmamglass/ProbioticsAndWomensHealth), a genome-scale metabolic model of Capnocytophaga gingivalis: 9 reactions and 13 genes.
The model file names no subsystems; reactions are grouped by the subsystem or pathway that their identifiers have in BiGG, VMH, KEGG or MetaCyc, so a group may be only a fragment of its pathway.
Gene identifiers with a prefix, such as ful:C4N20_04100, appear to be sequence matches in KEGG and can belong to other species.

1. Mannose-1-Phosphate Guanylyltransferase, EC 2.7.7.13
   D-Mannose1-phosphate + GTP => GDP-mannose + PPi  (cytosol)
   Genes: ful:C4N20_04100 or cgh:CGC50_02190

2. GDP-D-mannose 4,6-dehydratase, EC 4.2.1.47
   GDP-mannose => GDP-4-dehydro-D-rhamnose + H2O  (cytosol)
   Genes: cgh:CGC50_01630 or hty:BN2458_PEG0800

3. GDP-L-fucose synthase, EC 1.1.1.271
   NADPH + H+ + GDP-4-dehydro-D-rhamnose <=> GDP-L-fucose + NADP  (cytosol)
   Genes: cgh:CGC50_01645

4. D-Fructose 1-phosphate D-glyceraldehyde-3-phosphate-lyase, EC 4.1.2.13
   D-fructose-1-phosphate <=> D-Glyceraldehyde + Glycerone-phosphate  (cytosol)
   Genes: cgh:CGC50_08045 or cgh:CGC50_13070

5. D-Allose-6-Phosphate Aldose-Ketose-Isomerase, EC 5.3.1.-
   D-Allose 6-phosphate <=> Allulose 6-phosphate  (cytosol)
   Genes: cgh:CGC50_00435

6. D-Mannose 6-phosphate 1,6-phosphomutase, EC 5.4.2.8
   D-Mannose1-phosphate <=> D-mannose-6-phosphate  (cytosol)
   Genes: cgh:CGC50_00105

7. D-mannose-6-phosphate aldose-ketose-isomerase, EC 5.3.1.8
   D-mannose-6-phosphate <=> 6-O-phosphonato-beta-D-fructofuranose  (cytosol)
   Genes: cgh:CGC50_12745

8. ATP:D-fructose 6-phosphotransferase, EC 2.7.1.1, 2.7.1.4
   D-Fructose + ATP <=> ADP + H+ + 6-O-phosphonato-beta-D-fructofuranose  (cytosol)
   Genes: cgh:CGC50_04340

9. beta-D-Fructan fructohydrolase, EC 3.2.1.80
   Levan + H2O <=> D-Fructose  (cytosol)
   Genes: lpap:LBPC_0342 or cgh:CGC50_04335

Subsystem: Fructose and mannose metabolism